A KEGG organism pathway
Organism: Chryseobacterium sp. D764 (Prokaryotes > Bacteria > Bacteroidota > Chryseobacterium)
Genes are placed on KEGG's reference pathway by orthology. The organism may not use every step.
Only part of this genome's gene assignments is listed here. (part 1 of 2)

Reaction sequence 1 (genes listed for only part of it):
(1) Pyruvate <=> (S)-2-Acetolactate. (S)-2-Acetolactate + CO2 <=> 2 Pyruvate (R00226, EC 2.2.1.6). Catalysed by acetolactate synthase I/II/III large subunit: ilvB (KYG33_21335).
(2) (S)-2-Acetolactate <=> 3-Hydroxy-3-methyl-2-oxobutanoic acid (R05071, EC 1.1.1.86). Catalysed by ketol-acid reductoisomerase: ilvC (KYG33_21345).
(3) 3-Hydroxy-3-methyl-2-oxobutanoic acid <=> (R)-2,3-Dihydroxy-3-methylbutanoate. (R)-2,3-Dihydroxy-3-methylbutanoate + NADP+ <=> 3-Hydroxy-3-methyl-2-oxobutanoic acid + NADPH + H+ (R04440, EC 1.1.1.86). Catalysed by ketol-acid reductoisomerase: ilvC.
  Alternative to steps 2-3: (S)-2-Acetolactate => (R)-2,3-Dihydroxy-3-methylbutanoate. (R)-2,3-Dihydroxy-3-methylbutanoate + NADP+ <=> (S)-2-Acetolactate + NADPH + H+ (R04439, EC 1.1.1.86). Catalysed by ketol-acid reductoisomerase: ilvC.
(4) (R)-2,3-Dihydroxy-3-methylbutanoate <=> 3-Methyl-2-oxobutanoic acid. (R)-2,3-Dihydroxy-3-methylbutanoate <=> 3-Methyl-2-oxobutanoic acid + H2O (R04441, EC 4.2.1.9). Catalysed by dihydroxy-acid dehydratase: ilvD (KYG33_21330).
(5) 3-Methyl-2-oxobutanoic acid <=> L-Valine. Reaction R01214.
(6) New starting compound: 2-Oxobutanoate <=> (S)-2-Aceto-2-hydroxybutanoate. Pyruvate + 2-Oxobutanoate <=> (S)-2-Aceto-2-hydroxybutanoate + CO2 (R08648, EC 2.2.1.6). Catalysed by acetolactate synthase I/II/III large subunit: ilvB.
(7) (S)-2-Aceto-2-hydroxybutanoate <=> (R)-3-Hydroxy-3-methyl-2-oxopentanoate (R05069, EC 1.1.1.86). Catalysed by ketol-acid reductoisomerase: ilvC.
(8) (R)-3-Hydroxy-3-methyl-2-oxopentanoate <=> (R)-2,3-Dihydroxy-3-methylpentanoate. (R)-2,3-Dihydroxy-3-methylpentanoate + NADP+ <=> (R)-3-Hydroxy-3-methyl-2-oxopentanoate + NADPH + H+ (R05068, EC 1.1.1.86). Catalysed by ketol-acid reductoisomerase: ilvC.
(9) (R)-2,3-Dihydroxy-3-methylpentanoate <=> (S)-3-Methyl-2-oxopentanoic acid. (R)-2,3-Dihydroxy-3-methylpentanoate <=> (S)-3-Methyl-2-oxopentanoic acid + H2O (R05070, EC 4.2.1.9). Catalysed by dihydroxy-acid dehydratase: ilvD.
(10) (S)-3-Methyl-2-oxopentanoic acid <=> L-Isoleucine. Reaction R02199.

Reaction sequence 2 (genes listed for only part of it):
(1) 5-Phospho-alpha-D-ribose 1-diphosphate <=> 1-(5-Phospho-D-ribosyl)-ATP. 1-(5-Phospho-D-ribosyl)-ATP + Diphosphate <=> ATP + 5-Phospho-alpha-D-ribose 1-diphosphate (R01071, EC 2.4.2.17). Catalysed by ATP phosphoribosyltransferase: hisG (KYG33_03080).
(2) 1-(5-Phospho-D-ribosyl)-ATP <=> Phosphoribosyl-AMP. Reaction R04035.
(3) Phosphoribosyl-AMP <=> 5-(5-Phospho-D-ribosylaminoformimino)-1-(5-phosphoribosyl)-imidazole-4-carboxamide. Reaction R04037.
(4) 5-(5-Phospho-D-ribosylaminoformimino)-1-(5-phosphoribosyl)-imidazole-4-carboxamide <=> N-(5'-Phospho-D-1'-ribulosylformimino)-5-amino-1-(5''-phospho-D-ribosyl)-4-imidazolecarboxamide (R04640, EC 5.3.1.16). Catalysed by phosphoribosylformimino-5-aminoimidazole carboxamide ribotide isomerase: hisA (KYG33_03105).
(5) N-(5'-Phospho-D-1'-ribulosylformimino)-5-amino-1-(5''-phospho-D-ribosyl)-4-imidazolecarboxamide <=> D-erythro-1-(Imidazol-4-yl)glycerol 3-phosphate. N-(5'-Phospho-D-1'-ribulosylformimino)-5-amino-1-(5''-phospho-D-ribosyl)-4-imidazolecarboxamide + L-Glutamine <=> D-erythro-1-(Imidazol-4-yl)glycerol 3-phosphate + 1-(5'-Phosphoribosyl)-5-amino-4-imidazolecarboxamide + L-Glutamate (R04558, EC 4.3.2.10). Catalysed by imidazole glycerol-phosphate synthase subunit HisF: hisF (KYG33_03110); imidazole glycerol-phosphate synthase subunit HisH: hisH (KYG33_03100).
(6) D-erythro-1-(Imidazol-4-yl)glycerol 3-phosphate <=> 3-(Imidazol-4-yl)-2-oxopropyl phosphate. D-erythro-1-(Imidazol-4-yl)glycerol 3-phosphate <=> 3-(Imidazol-4-yl)-2-oxopropyl phosphate + H2O (R03457, EC 4.2.1.19). Catalysed by imidazoleglycerol-phosphate dehydratase / histidinol-phosphatase: hisB (KYG33_03095).
(7) 3-(Imidazol-4-yl)-2-oxopropyl phosphate <=> L-Histidinol phosphate. L-Histidinol phosphate + 2-Oxoglutarate <=> 3-(Imidazol-4-yl)-2-oxopropyl phosphate + L-Glutamate (R03243, EC 2.6.1.9). Catalysed by histidinol-phosphate aminotransferase: hisC (KYG33_03090).
(8) L-Histidinol phosphate <=> L-Histidinol. L-Histidinol phosphate + H2O <=> L-Histidinol + Orthophosphate (R03013, EC 3.1.3.15). Catalysed by imidazoleglycerol-phosphate dehydratase / histidinol-phosphatase: hisB.
(9) L-Histidinol <=> L-Histidinal. L-Histidinol + NAD+ <=> L-Histidinal + NADH + H+ (R03012, EC 1.1.1.23). Catalysed by histidinol dehydrogenase: hisD (KYG33_03085).
(10) L-Histidinal <=> L-Histidine. L-Histidinal + H2O + NAD+ <=> L-Histidine + NADH + H+ (R01163, EC 1.1.1.23). Catalysed by histidinol dehydrogenase: hisD.

Reaction sequence 3 (genes listed for only part of it):
(1) Acetyl-CoA + Oxaloacetate <=> Citrate. Citrate + CoA <=> Acetyl-CoA + H2O + Oxaloacetate (R00351, EC 2.3.3.1, 2.3.3.5). Catalysed by citrate synthase: KYG33_17145; 2-methylcitrate synthase: prpC (KYG33_01545).
(2) Citrate <=> cis-Aconitate. Citrate <=> cis-Aconitate + H2O (R01325, EC 4.2.1.3). Catalysed by aconitate hydratase 2 / 2-methylisocitrate dehydratase: KYG33_13315.
(3) cis-Aconitate <=> Isocitrate. Isocitrate <=> cis-Aconitate + H2O (R01900, EC 4.2.1.3). Catalysed by aconitate hydratase 2 / 2-methylisocitrate dehydratase: KYG33_13315.
(4) Isocitrate <=> Glyoxylate. Isocitrate <=> Succinate + Glyoxylate (R00479, EC 4.1.3.1). Catalysed by isocitrate/methylisocitrate lyase: aceA (KYG33_10605).
(5) Acetyl-CoA + Glyoxylate <=> (S)-Malate. (S)-Malate + CoA <=> Acetyl-CoA + H2O + Glyoxylate (R00472, EC 2.3.3.9). Catalysed by malate synthase: aceB (KYG33_10610).
(6) (S)-Malate <=> Oxaloacetate. Reaction R00342.

Reaction sequence 4:
(1) Dimethylallyl diphosphate + Isopentenyl diphosphate <=> Geranyl diphosphate. Dimethylallyl diphosphate + Isopentenyl diphosphate <=> Diphosphate + Geranyl diphosphate (R01658, EC 2.5.1.1). Catalysed by geranylgeranyl diphosphate synthase, type II: KYG33_20355.
(2) Geranyl diphosphate + Isopentenyl diphosphate <=> trans,trans-Farnesyl diphosphate. Geranyl diphosphate + Isopentenyl diphosphate <=> Diphosphate + trans,trans-Farnesyl diphosphate (R02003, EC 2.5.1.10). Catalysed by geranylgeranyl diphosphate synthase, type II: KYG33_20355.
(3) trans,trans-Farnesyl diphosphate + Isopentenyl diphosphate <=> Geranylgeranyl diphosphate. trans,trans-Farnesyl diphosphate + Isopentenyl diphosphate <=> Diphosphate + Geranylgeranyl diphosphate (R02061, EC 2.5.1.29). Catalysed by geranylgeranyl diphosphate synthase, type II: KYG33_20355.

Reaction sequence 5 (genes listed for only part of it):
(1) 3-Methyl-2-oxobutanoic acid + Acetyl-CoA <=> alpha-Isopropylmalate. Reaction R01213.
(2) alpha-Isopropylmalate <=> (2R,3S)-3-Isopropylmalate. alpha-Isopropylmalate <=> 2-Isopropylmaleate + H2O (R03968, EC 4.2.1.33). Catalysed by 3-isopropylmalate/(R)-2-methylmalate dehydratase large subunit: leuC (KYG33_03215); 3-isopropylmalate/(R)-2-methylmalate dehydratase small subunit: leuD (KYG33_03220). Then: (2R,3S)-3-Isopropylmalate <=> 2-Isopropylmaleate + H2O (R04001, EC 4.2.1.33). Catalysed by 3-isopropylmalate/(R)-2-methylmalate dehydratase large subunit: leuC; 3-isopropylmalate/(R)-2-methylmalate dehydratase small subunit: leuD.
(3) (2R,3S)-3-Isopropylmalate => 4-Methyl-2-oxopentanoate. (2R,3S)-3-Isopropylmalate + NAD+ <=> (2S)-2-Isopropyl-3-oxosuccinate + NADH + H+ (R04426, EC 1.1.1.85). Catalysed by 3-isopropylmalate dehydrogenase: leuB (KYG33_03225). Then: 4-Methyl-2-oxopentanoate + CO2 <=> (2S)-2-Isopropyl-3-oxosuccinate (R01652). Non-enzymatic.

Reaction sequence 6 (genes listed for only part of it):
(1) D-Glucose 1-phosphate <=> dTDP-glucose. Reaction R02328.
(2) dTDP-glucose <=> dTDP-4-oxo-6-deoxy-D-glucose. dTDP-glucose <=> dTDP-4-oxo-6-deoxy-D-glucose + H2O (R06513, EC 4.2.1.46). Catalysed by dTDP-glucose 4,6-dehydratase: rfbB (KYG33_16505).
(3) dTDP-4-oxo-6-deoxy-D-glucose <=> dTDP-4-dehydro-beta-L-rhamnose (R06514, EC 5.1.3.13). Catalysed by dTDP-4-dehydrorhamnose 3,5-epimerase: rfbC (KYG33_09860).
(4) dTDP-4-dehydro-beta-L-rhamnose <=> dTDP-L-rhamnose. dTDP-L-rhamnose + NADP+ <=> dTDP-4-dehydro-beta-L-rhamnose + NADPH + H+ (R02777, EC 1.1.1.133). Catalysed by dTDP-4-dehydrorhamnose reductase: rfbD (KYG33_12905).

Reaction sequence 7 (genes listed for only part of it):
(1) L-Glutamate <=> L-Glutamyl-tRNA(Glu). tRNA(Glu) + L-Glutamate + ATP <=> L-Glutamyl-tRNA(Glu) + Diphosphate + AMP (R05578, EC 6.1.1.17). Catalysed by glutamyl-tRNA synthetase: gltX (KYG33_12545).
(2) L-Glutamyl-tRNA(Glu) <=> (S)-4-Amino-5-oxopentanoate. L-Glutamyl-tRNA(Glu) + NADPH + H+ <=> (S)-4-Amino-5-oxopentanoate + tRNA(Glu) + NADP+ (R04109, EC 1.2.1.70). Catalysed by glutamyl-tRNA reductase: hemA (KYG33_15655).
(3) (S)-4-Amino-5-oxopentanoate <=> 5-Aminolevulinate. 5-Aminolevulinate <=> (S)-4-Amino-5-oxopentanoate (R02272, EC 5.4.3.8). Catalysed by glutamate-1-semialdehyde 2,1-aminomutase: hemL (KYG33_09140).
(4) 5-Aminolevulinate <=> Porphobilinogen. 2 5-Aminolevulinate <=> Porphobilinogen + 2 H2O (R00036, EC 4.2.1.24). Catalysed by porphobilinogen synthase: hemB (KYG33_09755).
(5) Porphobilinogen <=> Hydroxymethylbilane. 4 Porphobilinogen + H2O <=> Hydroxymethylbilane + 4 Ammonia (R00084, EC 2.5.1.61). Catalysed by hydroxymethylbilane synthase: hemC (KYG33_15650).
(6) Hydroxymethylbilane <=> Uroporphyrinogen III. Reaction R03165.
(7) Uroporphyrinogen III <=> Coproporphyrinogen III. Uroporphyrinogen III <=> Coproporphyrinogen III + 4 CO2 (R03197, EC 4.1.1.37). Catalysed by uroporphyrinogen decarboxylase: hemE (KYG33_15640).
(8) Coproporphyrinogen III <=> Protoporphyrinogen IX. Coproporphyrinogen III + 2 S-Adenosyl-L-methionine <=> Protoporphyrinogen IX + 2 CO2 + 2 L-Methionine + 2 5'-Deoxyadenosine (R06895, EC 1.3.98.3). Catalysed by oxygen-independent coproporphyrinogen III oxidase: hemN (KYG33_00295).
(9) Protoporphyrinogen IX => Protoporphyrin. Reaction R03222 or R09489 or R12605.
(10) Protoporphyrin <=> Heme. Protoporphyrin + Fe2+ <=> Heme + 2 H+ (R00310, EC 4.98.1.1). Catalysed by protoporphyrin/coproporphyrin ferrochelatase: hemH (KYG33_10890).

Reaction sequence 8 (genes listed for only part of it):
(1) L-Glutamyl-tRNA(Glu) <=> (S)-4-Amino-5-oxopentanoate. Reaction R04109 (hemA), as in step 2 of reaction sequence 7.
(2) (S)-4-Amino-5-oxopentanoate <=> 5-Aminolevulinate. Reaction R02272 (hemL), as in step 3 of reaction sequence 7.
(3) 5-Aminolevulinate <=> Porphobilinogen. Reaction R00036 (hemB), as in step 4 of reaction sequence 7.
(4) Porphobilinogen <=> Hydroxymethylbilane. Reaction R00084 (hemC), as in step 5 of reaction sequence 7.
(5) Hydroxymethylbilane <=> Uroporphyrinogen III. Reaction R03165.
(6) Uroporphyrinogen III <=> Precorrin 2. 2 S-Adenosyl-L-methionine + Uroporphyrinogen III <=> 2 S-Adenosyl-L-homocysteine + Precorrin 2 (R03194, EC 2.1.1.107). Catalysed by uroporphyrin-III C-methyltransferase / precorrin-2 dehydrogenase / sirohydrochlorin ferrochelatase: cobA (KYG33_03975).
(7) Precorrin 2 <=> Sirohydrochlorin. Precorrin 2 + NAD+ <=> Sirohydrochlorin + NADH + H+ (R03947, EC 1.3.1.76). Catalysed by uroporphyrin-III C-methyltransferase / precorrin-2 dehydrogenase / sirohydrochlorin ferrochelatase: cobA.
(8) Sirohydrochlorin <=> Siroheme. Siroheme + 2 H+ <=> Fe2+ + Sirohydrochlorin (R02864, EC 4.99.1.4). Catalysed by uroporphyrin-III C-methyltransferase / precorrin-2 dehydrogenase / sirohydrochlorin ferrochelatase: cobA.

Reaction sequence 9 (genes listed for only part of it):
(1) L-Aspartate <=> 4-Phospho-L-aspartate. ATP + L-Aspartate <=> ADP + 4-Phospho-L-aspartate (R00480, EC 2.7.2.4). Catalysed by bifunctional aspartokinase / homoserine dehydrogenase 1: thrA (KYG33_11000).
(2) 4-Phospho-L-aspartate <=> L-Aspartate 4-semialdehyde. Reaction R02291.
(3) L-Aspartate 4-semialdehyde <=> (2S,4S)-4-Hydroxy-2,3,4,5-tetrahydrodipicolinate. Reaction R10147.
(4) (2S,4S)-4-Hydroxy-2,3,4,5-tetrahydrodipicolinate <=> 2,3,4,5-Tetrahydrodipicolinate. 2,3,4,5-Tetrahydrodipicolinate + NAD+ + H2O <=> (2S,4S)-4-Hydroxy-2,3,4,5-tetrahydrodipicolinate + NADH + H+ (R04198, EC 1.17.1.8). Catalysed by 4-hydroxy-tetrahydrodipicolinate reductase: dapB (KYG33_20455). Alternatively: 2,3,4,5-Tetrahydrodipicolinate + NADP+ + H2O <=> (2S,4S)-4-Hydroxy-2,3,4,5-tetrahydrodipicolinate + NADPH + H+ (R04199, EC 1.17.1.8). Catalysed by 4-hydroxy-tetrahydrodipicolinate reductase: dapB.
(5) 2,3,4,5-Tetrahydrodipicolinate <=> LL-2,6-Diaminoheptanedioate. Reaction R07613.
(6) LL-2,6-Diaminoheptanedioate <=> meso-2,6-Diaminoheptanedioate (R02735, EC 5.1.1.7). Catalysed by diaminopimelate epimerase: dapF (KYG33_00270).
(7) meso-2,6-Diaminoheptanedioate <=> L-Lysine. meso-2,6-Diaminoheptanedioate <=> L-Lysine + CO2 (R00451, EC 4.1.1.20). Catalysed by diaminopimelate decarboxylase: lysA (KYG33_13855).

Reaction sequence 10 (genes listed for only part of it):
(1) L-Aspartate <=> 4-Phospho-L-aspartate. Reaction R00480 (thrA), as in step 1 of reaction sequence 9.
(2) 4-Phospho-L-aspartate <=> L-Aspartate 4-semialdehyde. Reaction R02291.
(3) L-Aspartate 4-semialdehyde <=> L-Homoserine. L-Homoserine + NAD+ <=> L-Aspartate 4-semialdehyde + NADH + H+ (R01773, EC 1.1.1.3). Catalysed by bifunctional aspartokinase / homoserine dehydrogenase 1: thrA. Alternatively: L-Homoserine + NADP+ <=> L-Aspartate 4-semialdehyde + NADPH + H+ (R01775, EC 1.1.1.3). Catalysed by bifunctional aspartokinase / homoserine dehydrogenase 1: thrA.
(4) L-Homoserine <=> O-Phospho-L-homoserine. Reaction R01771.
(5) O-Phospho-L-homoserine <=> L-Threonine. O-Phospho-L-homoserine + H2O <=> L-Threonine + Orthophosphate (R01466, EC 4.2.3.1). Catalysed by threonine synthase: thrC (KYG33_11010).

Reaction sequence 11:
(1) Chorismate <=> Prephenate (R01715, EC 5.4.99.5). Catalysed by chorismate mutase: KYG33_01715.
(2) Prephenate <=> Phenylpyruvate. Prephenate <=> Phenylpyruvate + H2O + CO2 (R01373, EC 4.2.1.51). Catalysed by prephenate dehydratase: pheA (KYG33_22395).
(3) Phenylpyruvate <=> L-Phenylalanine. L-Phenylalanine + 2-Oxoglutarate <=> Phenylpyruvate + L-Glutamate (R00694, EC 2.6.1.9). Catalysed by histidinol-phosphate aminotransferase: hisC.

Further reactions:
  Acetyl-CoA <=> Acetoacetyl-CoA. 2 Acetyl-CoA <=> CoA + Acetoacetyl-CoA (R00238, EC 2.3.1.9). Catalysed by acetyl-CoA C-acetyltransferase: KYG33_04785.
  Isopentenyl diphosphate <=> Dimethylallyl diphosphate (R01123, EC 5.3.3.2). Catalysed by isopentenyl-diphosphate Delta-isomerase: idi (KYG33_22340).
  Isochorismate <=> 2-Succinyl-5-enolpyruvyl-6-hydroxy-3-cyclohexene-1-carboxylate. Isochorismate + 2-Oxoglutarate <=> 2-Succinyl-5-enolpyruvyl-6-hydroxy-3-cyclohexene-1-carboxylate + CO2 (R08165, EC 2.2.1.9). Catalysed by 2-succinyl-5-enolpyruvyl-6-hydroxy-3-cyclohexene-1-carboxylate synthase: menD (KYG33_14035).
  2-Succinylbenzoyl-CoA <=> 1,4-Dihydroxy-2-naphthoyl-CoA. 2-Succinylbenzoyl-CoA <=> 1,4-Dihydroxy-2-naphthoyl-CoA + H2O (R07263, EC 4.1.3.36). Catalysed by naphthoate synthase: KYG33_04675.
  Hydrogen peroxide <=> Oxygen. 2 Hydrogen peroxide <=> Oxygen + 2 H2O (R00009, EC 1.11.1.6). Catalysed by catalase: KYG33_05890.
  Glycine <=> Ammonia. Glycine + Tetrahydrofolate + NAD+ <=> 5,10-Methylenetetrahydrofolate + Ammonia + CO2 + NADH + H+ (R01221, EC 1.4.1.27). Catalysed by glycine cleavage system P protein (glycine dehydrogenase): gcvP (KYG33_06175); dihydrolipoyl dehydrogenase: lpdA (KYG33_05315), lpdA (KYG33_07435); glycine cleavage system T protein (aminomethyltransferase): gcvT (KYG33_22330); glycine cleavage system H protein: gcvH (KYG33_18045).
  GTP <=> 2,5-Diamino-6-(5-phospho-D-ribosylamino)pyrimidin-4(3H)-one. GTP + 4 H2O <=> Formate + 2,5-Diamino-6-(5-phospho-D-ribosylamino)pyrimidin-4(3H)-one + 2 Orthophosphate (R00425, EC 3.5.4.25). Catalysed by GTP cyclohydrolase II: ribA (KYG33_17555); 3,4-dihydroxy 2-butanone 4-phosphate synthase / GTP cyclohydrolase II: ribB (KYG33_10845).
  2,5-Diamino-6-(5-phospho-D-ribosylamino)pyrimidin-4(3H)-one <=> 5-Amino-6-(5'-phosphoribosylamino)uracil. 2,5-Diamino-6-(5-phospho-D-ribosylamino)pyrimidin-4(3H)-one + H2O <=> 5-Amino-6-(5'-phosphoribosylamino)uracil + Ammonia (R03459, EC 3.5.4.26). Catalysed by diaminohydroxyphosphoribosylaminopyrimidine deaminase / 5-amino-6-(5-phosphoribosylamino)uracil reductase: ribD (KYG33_18520).
  5-Amino-6-(5'-phosphoribosylamino)uracil <=> 5-Amino-6-(5'-phospho-D-ribitylamino)uracil. 5-Amino-6-(5'-phospho-D-ribitylamino)uracil + NADP+ <=> 5-Amino-6-(5'-phosphoribosylamino)uracil + NADPH + H+ (R03458, EC 1.1.1.193). Catalysed by diaminohydroxyphosphoribosylaminopyrimidine deaminase / 5-amino-6-(5-phosphoribosylamino)uracil reductase: ribD.
  D-Ribulose 5-phosphate <=> L-3,4-Dihydroxybutan-2-one 4-phosphate. D-Ribulose 5-phosphate <=> L-3,4-Dihydroxybutan-2-one 4-phosphate + Formate (R07281, EC 4.1.99.12). Catalysed by 3,4-dihydroxy 2-butanone 4-phosphate synthase: ribB (KYG33_11680); 3,4-dihydroxy 2-butanone 4-phosphate synthase / GTP cyclohydrolase II: ribB.
  5-Amino-6-(1-D-ribitylamino)uracil + L-3,4-Dihydroxybutan-2-one 4-phosphate <=> 6,7-Dimethyl-8-(D-ribityl)lumazine. 5-Amino-6-(1-D-ribitylamino)uracil + L-3,4-Dihydroxybutan-2-one 4-phosphate <=> 6,7-Dimethyl-8-(D-ribityl)lumazine + 2 H2O + Orthophosphate (R04457, EC 2.5.1.78). Catalysed by 6,7-dimethyl-8-ribityllumazine synthase: ribH (KYG33_15515).
  1,4-Dihydroxy-2-naphthoate + all-trans-Polyprenyl diphosphate <=> Demethylmenaquinol. all-trans-Polyprenyl diphosphate + 1,4-Dihydroxy-2-naphthoate <=> Demethylmenaquinol + Diphosphate + CO2 (R10757, EC 2.5.1.74). Catalysed by 1,4-dihydroxy-2-naphthoate polyprenyltransferase: menA (KYG33_04670).
  Demethylmenaquinol <=> Menaquinol. Demethylmenaquinol + S-Adenosyl-L-methionine <=> Menaquinol + S-Adenosyl-L-homocysteine (R09736, EC 2.1.1.163). Catalysed by demethylmenaquinone methyltransferase / 2-methoxy-6-polyprenyl-1,4-benzoquinol methylase: ubiE (KYG33_22245).
  2-Methoxy-6-all-trans-polyprenyl-1,4-benzoquinol <=> 5-Methoxy-2-methyl-3-(all-trans-polyprenyl)benzene-1,4-diol. S-Adenosyl-L-methionine + 2-Methoxy-6-all-trans-polyprenyl-1,4-benzoquinol <=> S-Adenosyl-L-homocysteine + 5-Methoxy-2-methyl-3-(all-trans-polyprenyl)benzene-1,4-diol (R09737, EC 2.1.1.201). Catalysed by demethylmenaquinone methyltransferase / 2-methoxy-6-polyprenyl-1,4-benzoquinol methylase: ubiE.
  3,4-Dihydroxy-L-phenylalanine <=> 4,5-seco-Dopa. 3,4-Dihydroxy-L-phenylalanine + Oxygen <=> 4,5-seco-Dopa (R08836, EC 1.13.11.-). Catalysed by 4,5-DOPA dioxygenase extradiol: ygiD (KYG33_18135).
  D-Mannose 6-phosphate <=> D-Mannose 1-phosphate (R01818, EC 5.4.2.8). Catalysed by phosphomannomutase: glmM (KYG33_14455).
  Indoleglycerol phosphate <=> Indole. Indoleglycerol phosphate <=> Indole + D-Glyceraldehyde 3-phosphate (R02340, EC 4.2.1.20). Catalysed by tryptophan synthase alpha chain: trpA (KYG33_22090).
  L-Methionine <=> S-Adenosyl-L-methionine. Orthophosphate + Diphosphate + S-Adenosyl-L-methionine <=> ATP + L-Methionine + H2O (R00177, EC 2.5.1.6). Catalysed by S-adenosylmethionine synthetase: metK (KYG33_13235).
  2-Dehydro-3-deoxy-D-arabino-heptonate 7-phosphate <=> 3-Dehydroquinate. 2-Dehydro-3-deoxy-D-arabino-heptonate 7-phosphate <=> 3-Dehydroquinate + Orthophosphate (R03083, EC 4.2.3.4). Catalysed by 3-dehydroquinate synthase: aroB (KYG33_03335).
  5-O-(1-Carboxyvinyl)-3-phosphoshikimate <=> Chorismate. 5-O-(1-Carboxyvinyl)-3-phosphoshikimate <=> Chorismate + Orthophosphate (R01714, EC 4.2.3.5). Catalysed by chorismate synthase: aroC (KYG33_11060).
  Amylose <=> Starch (R02110, EC 2.4.1.18). Catalysed by 1,4-alpha-glucan branching enzyme: glgB (KYG33_05075).
  L-Glutamine <=> Carbamoyl phosphate. 2 ATP + L-Glutamine + HCO3- + H2O <=> 2 ADP + Orthophosphate + L-Glutamate + Carbamoyl phosphate (R00575, EC 6.3.5.5). Catalysed by carbamoyl-phosphate synthase large subunit: carB (KYG33_00470).
  N-(L-Arginino)succinate <=> L-Arginine. N-(L-Arginino)succinate <=> Fumarate + L-Arginine (R01086, EC 4.3.2.1). Catalysed by argininosuccinate lyase: argH (KYG33_00450).
  1-(2-Carboxyphenylamino)-1-deoxy-D-ribulose 5-phosphate <=> Indoleglycerol phosphate. 1-(2-Carboxyphenylamino)-1-deoxy-D-ribulose 5-phosphate <=> Indoleglycerol phosphate + CO2 + H2O (R03508, EC 4.1.1.48). Catalysed by indole-3-glycerol phosphate synthase: trpC (KYG33_22115).
  Indoleglycerol phosphate <=> L-Tryptophan. L-Serine + Indoleglycerol phosphate <=> L-Tryptophan + D-Glyceraldehyde 3-phosphate + H2O (R02722, EC 4.2.1.20). Catalysed by tryptophan synthase alpha chain: trpA.
  3-Methyl-2-oxobutanoic acid <=> 2-Dehydropantoate. 5,10-Methylenetetrahydrofolate + 3-Methyl-2-oxobutanoic acid + H2O <=> Tetrahydrofolate + 2-Dehydropantoate (R01226, EC 2.1.2.11). Catalysed by 3-methyl-2-oxobutanoate hydroxymethyltransferase: panB (KYG33_00715), panB (KYG33_13405).
  (R)-Pantoate + beta-Alanine <=> Pantothenate. ATP + (R)-Pantoate + beta-Alanine <=> AMP + Diphosphate + Pantothenate (R02473, EC 6.3.2.1). Catalysed by pantoate--beta-alanine ligase: panC (KYG33_19220).

This pathway is Biosynthesis of secondary metabolites - Chryseobacterium sp. D764.
KEGG pathway chrd01110
Class: Pathway map
